purine nucleobases degradation II (anaerobic) in Anaerostipes caccae L1-92
Subsystem of Generated by homology with MetaCyc database (JunGeng/Microbiota-D3), a genome-scale metabolic model of Anaerostipes caccae L1-92. It holds 9 reactions and 10 genes.

1. guanine deaminase (GUANINE-DEAMINASE-RXN), EC 3.5.4.3
   guanine + H+ + H2O => ammonium + xanthine  (system)
   Genes: WP_006568853.1

2. xanthine:NAD+ oxidoreductase;xanthine dehydrogenase (RXN0-901), EC 1.17.1.4
   NAD+ + H2O + xanthine <=> NADH + H+ + urate  (system)
   Genes: WP_006565609.1 or WP_006565610.1 or WP_006565611.1

3. serine hydroxymethyltransferase;5,10-methylenetetrahydrofolate:glycine hydroxymethyltransferase (GLYOHMETRANS-RXN), EC 2.1.2.1
   L-serine + H4PteGlun <=> glycine + (-)CH2H4folate + H2O  (system)
   Genes: glyA

4. NADP-dependent methylene tetrahydrofolate dehydrogenase;NADP+-dependent methylenetetrahydrofolate dehydrogenase;NADP-dependent methylenetetrahydrofolate dehydrogenase;5,10-methylenetetrahydrofolate:NADP+ oxidoreductase (METHYLENETHFDEHYDROG-NADP-RXN), EC 1.5.1.5
   (-)CH2H4folate + NADP+ <=> 5-10-METHENYL-THF-GLU-N + NADPH  (system)
   Genes: folD

5. methenyl tetrahydrofolate cyclohydrolase;methenyltetrahydrofolate cyclohydrolase;5,10-methenyltetrahydrofolate 5-hydrolase (decyclizing);5,10-methenyl-tetrahydropteroyl-[gamma-Glu] 5-hydrolase (decyclizing) (METHENYLTHFCYCLOHYDRO-RXN), EC 3.5.4.9
   5-10-METHENYL-THF-GLU-N + H2O <=> FORMYL-THF-GLU-N + H+  (system)
   Genes: folD

6. 2-iminopropanoate deaminase (RXN-15127), EC 3.5.99.10
   2-iminopropanoate + H2O => ammonium + pyruvate  (system)
   Genes: WP_039946522.1

7. pyruvate synthase;pyruvate:ferredoxin oxidoreductase;pyruvate ferredoxin oxidoreductase;pyruvate-ferredoxin oxidoreductase (PYRUFLAVREDUCT-RXN), EC 1.2.7.1
   coenzyme A + 2 Oxidized-ferredoxins + pyruvate <=> acetyl-CoA + CO2 + H+ + 2 Reduced-ferredoxins  (system)
   Genes: WP_006566340.1

8. phosphate acetyltransferase;phosphotransacetylase (PHOSACETYLTRANS-RXN), EC 2.3.1.8
   acetyl-CoA + phosphate <=> acetyl phosphate + coenzyme A  (system)
   Genes: pta

9. acetate kinase (ACETATEKIN-RXN), EC 2.7.2.1
   acetate + ATP <=> acetyl phosphate + ADP  (system)
   Genes: WP_039946194.1

Genes: WP_006565609.1, WP_006565610.1, WP_006565611.1, WP_006568853.1, glyA, WP_039946522.1, WP_039946194.1, WP_006566340.1, pta, folD